filtered-Reactions.tbl (DriesClose/Validation-PaRMMoSaHN): isopropanol biosynthesis (engineered)
Organism: an organism or community that the file does not name
3 reactions and 4 genes.

1. Acetyl-CoA:acetyl-CoA C-acetyltransferase, EC 2.3.1.16, 2.3.1.9
   2 Acetyl-CoA <-> CoA + Acetoacetyl-CoA  (cytosol)
   Genes: BCPNCO_14705 or BCPNCO_19510

2. butanoyl-CoA:acetyl-CoA C-butanoyltransferase, EC 2.3.1.9, 2.3.1.16
   Acetyl-CoA + Butyryl-CoA <-> CoA + 3-Oxohexanoyl-CoA  (cytosol)
   Genes: BCPNCO_14705 or BCPNCO_19510

3. pyruvate ferredoxin oxidoreductase, EC 1.2.7.1
   H+ + CO2 + Acetyl-CoA + 2 Reducedferredoxin <-> Pyruvate + CoA + 2 Oxidizedferredoxin  (cytosol)
   Genes: BCPNCO_11425 or BCPNCO_12770

Genes: BCPNCO_14705, BCPNCO_19510, BCPNCO_11425, BCPNCO_12770